Pathway: Biofilm formation - Escherichia coli - Escherichia coli P12b
KEGG pathway elp02026
Organism: Escherichia coli P12b (Prokaryotes > Bacteria > Enterobacteria > Escherichia)
Genes are placed on KEGG's reference pathway by orthology. The organism may not use every step.
Class: Cellular Processes > Cellular community - prokaryotes

Bacteria inhabiting a biofilm are protected from physical stress, antimicrobials, and the host immune system, and thereby cause severe medical, environmental, and technical problems. Biofilm formation in Escherichia coli is regulated by two inversely controlled transcriptional feedforward cascades, the FlhDC/FliA cascade and the sigmaS/MlrA/CsgD cascade, which are active in post-exponentially growing and in stationary phase cells, respectively. Their final outputs, flagella production or the synthesis of the biofilm matrix components curli and cellulose, are mutually exclusive due to complementary sigma factor requirements, the abundant DNA-binding regulator FliZ, and opposite regulation by c-di-GMP. The RNA-binding protein CsrA, a central component of the global regulatory system, inhibits synthesis of the poly-N-acetyl-glucosamine (PGA) exopolysaccharide and glycogen and stimulates the expression of the flagellar master regulator FlhDC. CsrA activity is counteracted by two sRNAs, CsrB and CsrC. The lower figure shows that FlhDC, sigmaS, and CsgD, the transcription factors that control large regulons involved in flagellar and biofilm formation, serve as regulatory hubs for multiple environmental signal integration with a series of sRNAs providing distinct inputs.

[Interactions and regulation (reference wiring, genes placed by orthology)]
P12B_c2529 [crr] activates cyaA.
cyaA is linked to P12B_c3457 [crp] via 3',5'-Cyclic AMP.
P12B_c3457 [crp] induces expression of flhD and flhC.
P12B_c3457 [crp] indirectly inhibits ygaG.
ygaG is linked to R-THMF (relation type not given).
R-THMF is linked to P12B_c1564 [lsrR] (relation type not given).
P12B_c1564 [lsrR] indirectly inhibits yccZ/P12B_c2166 [wza].
P12B_c1564 [lsrR] indirectly activates P12B_c3169 [flu].
dksA indirectly inhibits the complex of flhD + flhC.
The complex of flhD + flhC induces expression of lfgM/flgM, lafS and fliZ.
lafS induces expression of P12B_c3654 [pdeH].
P12B_c3654 [pdeH] is linked to P12B_c1940 [ycgR] via 3',5'-Cyclic diGMP.
lfgM/flgM inhibits lafS.
fliZ inhibits rpoS.
rpoS induces expression of yedQ/P12B_c2171 [yegE], P12B_c1753 [ydaM], csgD, P12B_c1267 [adrB] and yaiC.
rpoS indirectly inhibits the complex of flhD + flhC.
yedQ/P12B_c2171 [yegE] is linked to P12B_c1940 [ycgR] via 3',5'-Cyclic diGMP.
yaiC is linked to bcsA via 3',5'-Cyclic diGMP.
P12B_c1267 [adrB] is linked to bcsA via 3',5'-Cyclic diGMP.
csgD induces expression of csgB, csgA, P12B_c2063 [csgC], P12B_c1267 [adrB] and yaiC.
Guanosine 3'-diphosphate 5'-triphosphate/Guanosine 3',5'-bis(diphosphate) indirectly inhibits the complex of flhD + flhC.
Guanosine 3'-diphosphate 5'-triphosphate/Guanosine 3',5'-bis(diphosphate) activates rpoS.
barA activates uvrY by phosphorylation.
sdiA induces expression of uvrY.
csrA represses expression of glgC, glgA, malP/glgP, pgaA, pgaB, pgaC and ycdP.
csrA induces expression of flhD and flhC.
rcsC activates rcsD by phosphorylation.
rcsD activates rcsB by phosphorylation.
Glycine is linked to gcvA (relation type not given).
gcvA inhibits gcvR.
envZ activates P12B_c3504 [ompR] by phosphorylation.
3',5'-Cyclic AMP is linked to P12B_c3457 [crp] (relation type not given).
P12B_c1753 [ydaM] indirectly activates csgD.

[Genes]
P12B_c2529: Glucose-specific phosphotransferase enzyme IIA component [K02777; EC 2.7.1.-]
cyaA (P12B_c3932): Adenylate cyclase [K05851; EC 4.6.1.1]
P12B_c3457: Catabolite gene activator [K10914]
flhD (P12B_c1193): Transcriptional activator [K02403]
flhC (P12B_c1194): Flagellar transcriptional activator flhC [K02402]
lfgM (P12B_c0236): Lateral flagellar anti-sigma factor 28 protein [K02398]
flgM (P12B_c2037): Negative regulator of flagellin synthesis [K02398]
lafS (P12B_c0257): Lateral flagellar sigma factor 28 protein [K02405]
fliZ (P12B_c1143): protein FliZ [K02425]
dksA (P12B_c0132): RNA polymerase-binding protein DksA [K06204]
rpoS (P12B_c2844): RNA polymerase sigma factor [K03087]
P12B_c2171: hypothetical protein [K21084; EC 2.7.7.65]
yedQ (P12B_c1069): GGDEF domain protein [K21085; EC 2.7.7.65]
yedQ (P12B_c1068): Cellulose synthesis regulatory protein [K21085; EC 2.7.7.65]
P12B_c3654: hypothetical protein [K21086; EC 3.1.4.52]
P12B_c1940: hypothetical protein [K21087]
P12B_c1753: Sensory box-containing diguanylate cyclase [K21088; EC 2.7.7.65]
csgD (P12B_c2068): CsgD [K04333]
csgB (P12B_c2065): Minor curlin subunit [K04335]
csgA (P12B_c2064): Major curlin subunit precursor [K04334]
P12B_c2063: hypothetical protein [K04336]
yaiC (P12B_c0401): putative diguanylate cyclase [K18968; EC 2.7.7.65]
P12B_c1267: hypothetical protein [K21090; EC 3.1.4.52]
bcsA (P12B_c3663): UDP-forming cellulose synthase catalytic subunit [K00694; EC 2.4.1.12]
ygaG (P12B_c2794): S-ribosylhomocysteine lyase [K07173; EC 4.4.1.21]
P12B_c1564: hypothetical protein [K11531]
yccZ (P12B_c0970): Outer membrane lipoprotein, group 4 capsule (G4C) polysaccharide [K01991]
P12B_c2166: Putative polysaccharide export protein wza precursor [K01991]
P12B_c3169: Antigen 43 precusor [K12687]
sdiA (P12B_c1149): Regulatory protein SdiA [K07782]
barA (P12B_c2884): Signal transduction histidine-protein kinase barA [K07678; EC 2.7.13.3]
uvrY (P12B_c1150): Response regulator uvrY [K07689]
csrA (P12B_c2797): Carbon storage regulator-like protein [K03563]
glgC (P12B_c3532): Glucose-1-phosphate adenylyltransferase [K00975; EC 2.7.7.27]
glgA (P12B_c3531): Glycogen synthase [K00703; EC 2.4.1.21]
malP (P12B_c3518): Maltodextrin phosphorylase [K00688; EC 2.4.1.1]
glgP (P12B_c3530): Glycogen phosphorylase [K00688; EC 2.4.1.1]
pgaA (P12B_c1008): Biofilm PGA synthesis protein pgaA precursor [K11935]
pgaB (P12B_c1007): Biofilm PGA synthesis lipoprotein pgaB precursor [K11931; EC 3.5.1.-]
pgaC (P12B_c1006): Biofilm PGA synthesis N-glycosyltransferase pgaC [K11936; EC 2.4.1.-]
ycdP (P12B_c1005): Biofilm PGA synthesis protein pgaD [K11937]
oxyR (P12B_c4082): Transcriptional regulator [K04761]
arcA (P12B_c4476): Aerobic respiration control protein arcA [K07773]
rcsC (P12B_c2310): sensor histidine kinase/response regulator RcsC [K07677; EC 2.7.13.3]
rcsD (P12B_c2307): Hpt sensor signal transduction histidine kinase precursor [K07676; EC 2.7.13.3]
rcsB (P12B_c2308): Capsular synthesis regulator component B [K07687]
rcsA (P12B_c1071): Colanic acid capsular biosynthesis activation protein A [K07781]
gcvA (P12B_c2906): Glycine cleavage system transcriptional activator [K03566]
gcvR (P12B_c2581): Glycine cleavage system transcriptional repressor [K03567]
envZ (P12B_c3503): Osmolarity sensor protein envZ [K07638; EC 2.7.13.3]
P12B_c3504: hypothetical protein [K07659]
